267747.3 (emmamglass/PATHGENN): Amino sugar and nucleotide sugar metabolism
Organism: Cutibacterium acnes KPA171202
17 reactions and 28 genes.
The model file names no subsystems; reactions are grouped by the subsystem or pathway that their identifiers have in BiGG, VMH, KEGG or MetaCyc, so a group may be only a fragment of its pathway.
The model names genes by KEGG entries, such as pav:TIA2EST22_08080. These are probably homologs, not this organism's own genes.

reaction | equation | compartment | EC | gene rule | PMID
rxn15005_c: chitobiose N-acetylglucosaminohydrolase | Chitobiose + H2O <-> 2 N-Acetyl-beta-D-glucosamine | cytosol | 3.2.1.52 | pav:TIA2EST22_08080 or pac:PPA0066 or gdj:Gdia_1396 or arac:E0W69_018990 or air:NCTC12972_01684 or psei:GCE65_03260 or pcn:TIB1ST10_11000 or pac:PPA1820 | -
rxn15535_c: Protein-N(pai)-phosphohistidine:sugar N(pai)-phosphotransferase | N-Acetyl-beta-D-glucosamine + Protein N-pros-phosphohistidine <-> N-Acetyl-D-glucosamine 6-phosphate + Protein histidine | cytosol | 2.7.1.69 | pac:PPA0678 or pac:PPA0675 or pac:PPA0677 | -
rxn01484_c: N-Acetyl-D-glucosamine-6-phosphate amidohydrolase | H2O + N-Acetyl-D-glucosamine 6-phosphate <-> D-Glucosamine phosphate + Acetate | cytosol | 3.5.1.25 | sgd:ELQ87_21365 or pac:PPA0484 | -
rxn15061_c: D-Glucosamine-6-Phosphate Aminohydrolase (Ketol Isomerizing) | H2O + D-Glucosamine phosphate <-> NH3 + 6-O-phosphonato-beta-D-fructofuranose | cytosol | 3.5.99.6 | pac:PPA0476 | -
rxn32450_c: Phosphoglucosamine Mutase | D-Glucosamine phosphate <-> D-Glucosamine1-phosphate | cytosol | 5.4.2.10 | pac:PPA1801 | -
rxn30020_c: Glucosamine-1-Phosphate N-Acetyltransferase | Acetyl-CoA + D-Glucosamine1-phosphate -> CoA + H+ + N-Acetyl-D-glucosamine1-phosphate | cytosol | 2.3.1.157 | pac:PPA0530 | -
rxn30068_c: Udp-N-Acetylglucosamine Diphosphorylase | N-Acetyl-D-glucosamine1-phosphate + UTP <-> PPi + UDP-N-acetylglucosamine | cytosol | 2.7.7.23 | pac:PPA0922 or pac:PPA0530 | -
rxn00298_c: UDP-N-acetyl-D-glucosamine:NAD+ 6-oxidoreductase | H2O + 2 NAD + UDP-N-acetylglucosamine <-> UDP-N-acetyl-D-glucosaminouronate + 2 NADH + 3 H+ | cytosol | 1.1.1.136 | pac:PPA0145 | -
rxn00461_c: Phosphoenolpyruvate:Udp-N-Acetyl-D-Glucosamine 1-Carboxyvinyl-Transferase | UDP-N-acetylglucosamine + Phosphoenolpyruvate -> UDP-N-acetylglucosamine enolpyruvate + Phosphate | cytosol | 2.5.1.7 | pak:HMPREF0675_4289 | -
rxn02285_c: UDP-N-acetylmuramate:NADP+ oxidoreductase | NADP + UDP-MurNAc <-> NADPH + H+ + UDP-N-acetylglucosamine enolpyruvate | cytosol | 1.1.1.158, 1.3.1.98 | pac:PPA1894 | -
rxn02284_c: UDP-N-acetylmuramate:NADP+ oxidoreductase | UDP-MurNAc + NAD <-> NADH + H+ + UDP-N-acetylglucosamine enolpyruvate | cytosol | 1.1.1.158, 1.3.1.98 | pac:PPA1894 | -
rxn00297_c: UDP-N-acetyl-D-glucosamine 2-epimerase | UDP-N-acetylglucosamine <-> UDP-N-acetyl-D-mannosamine | cytosol | 5.1.3.14 | pac:PPA0148 | -
rxn31936_c: Atp:D-Glucosamine 6-Phosphotransferase | GLUM + ATP <-> ADP + H+ + D-Glucosamine phosphate | cytosol | 2.7.1.1, 2.7.1.8 | pfre:RM25_0434 | -
rxn01506_c: N-Acetyl-D-glucosamine 6-phosphate 2-epimerase | N-Acetyl-D-glucosamine 6-phosphate <-> N-Acetylmannosamine 6-phosphate | cytosol | 5.1.3.9 | pac:PPA1997 or pra:PALO_09070 | -
rxn15745_c: N-Acetylmuramate 6-Phosphate Hydro-Lyase (N-Acetyl-D-Glucosamine 6-Phosphate Forming) | 2-acetamido-3-O-[(1R)-1-carboxylatoethyl]-2-deoxy-6-O-phosphonato-beta-D-glucopyranose + H2O <-> D-Lactate + N-Acetyl-D-glucosamine 6-phosphate | cytosol | 4.2.1.126 | pac:PPA1141 | -
rxn15746_c: Protein-N(pai)-phosphohistidine:sugar N(pai)-phosphotransferase | N-Acetylmuramate + Protein N-pros-phosphohistidine <-> 2-acetamido-3-O-[(1R)-1-carboxylatoethyl]-2-deoxy-6-O-phosphonato-beta-D-glucopyranose + Protein histidine | cytosol | 2.7.1.69 | pac:PPA0679 or pac:PPA0293 | -
rxn07474_c: rxn07474 | UDP-L-Ara4O + L-Glutamate <-> UDP-L-Ara4N + 2-Oxoglutarate | cytosol | 2.6.1.87, 2.6.1.92 | drs:DEHRE_13200 | -